A KEGG organism pathway
Organism: Streptomyces sp. JH002 (Prokaryotes > Bacteria > Actinomycetota > Streptomyces)
Derived from the reference map by orthology, which does not show that the pathway is active here.

Genes
- mfd (H7827_18995): (GenBank) transcription-repair coupling factor [K03723; EC 5.6.2.4]
- uvrA (H7827_24140): (GenBank) excinuclease ABC subunit UvrA [K03701]
- uvrB (H7827_24125): (GenBank) excinuclease ABC subunit UvrB [K03702]
- uvrC (H7827_24155): (GenBank) excinuclease ABC subunit UvrC [K03703]
- H7827_09075: ATP-dependent DNA helicase UvrD2 [K03657; EC 5.6.2.4]
- H7827_09090: ATP-dependent helicase [K03657; EC 5.6.2.4]
- pcrA (H7827_11135): (GenBank) DNA helicase PcrA [K03657; EC 5.6.2.4]
- polA (H7827_24030): (GenBank) DNA polymerase I [K02335; EC 2.7.7.7]
- H7827_12040: DEAD/DEAH box helicase [K10843; EC 5.6.2.4]

This pathway is Nucleotide excision repair - Streptomyces sp. JH002.
KEGG pathway strj03420
Class: Genetic Information Processing > Replication and repair

Nucleotide excision repair (NER) is a mechanism to recognize and repair bulky DNA damage caused by compounds, environmental carcinogens, and exposure to UV-light. In humans hereditary defects in the NER pathway are linked to at least three diseases: xeroderma pigmentosum (XP), Cockayne syndrome (CS), and trichothiodystrophy (TTD). The repair of damaged DNA involves at least 30 polypeptides within two different sub-pathways of NER known as transcription-coupled repair (TCR-NER) and global genome repair (GGR-NER). TCR refers to the expedited repair of lesions located in the actively transcribed strand of genes by RNA polymerase II (RNAP II). In GGR-NER the first step of damage recognition involves XPC-hHR23B complex together with XPE complex (in prokaryotes, uvrAB complex). The following steps of GGR-NER and TCR-NER are similar.
